# De Novo Triacylglycerol Biosynthesis TG(22:0/20:4(8Z,11Z,14Z,17Z)/22:6(4Z,7Z,10Z,13Z,16Z,19Z)) (PW155209)

Organism: Bos taurus
Category: Metabolic
Propagated by homology from PW020880

## Reactions among these elements
1. Dihydroxyacetone phosphate + NADH => Glycerol 3-phosphate + NAD; enzyme: Glycerol-3-phosphate dehydrogenase [NAD(+)], cytoplasmic (GPD1)
2. Docosanoyl-CoA + Glycerol 3-phosphate => Coenzyme A + LysoPA(22:0/0:0); enzyme: Glycerol-3-phosphate acyltransferase (GNPAT)
3. LysoPA(22:0/0:0) + Eicosatetraenoyl-CoA => Coenzyme A + PA(22:0/20:4(8Z,11Z,14Z,17Z)); enzyme: 1-Acyl-sn-glycerol-3-phosphate acyltransferase
4. PA(22:0/20:4(8Z,11Z,14Z,17Z)) + Water => DG(22:0/20:4(8Z,11Z,14Z,17Z)/0:0) + Phosphate; enzyme: Phosphatidate phosphatase
5. DG(22:0/20:4(8Z,11Z,14Z,17Z)/0:0) + Docosahexaenoyl-CoA => TG(22:0/20:4(8Z,11Z,14Z,17Z)/22:6(4Z,7Z,10Z,13Z,16Z,19Z)) + Coenzyme A; enzyme: Diacylglycerol O-acyltransferase

## Proteins
Glycerol-3-phosphate dehydrogenase [NAD(+)], cytoplasmic (GPD1, Q5EA88)

## Metabolites
Coenzyme A; DG(22:0/20:4(8Z,11Z,14Z,17Z)/0:0); Dihydroxyacetone phosphate; Docosahexaenoyl-CoA; Docosanoyl-CoA; Eicosatetraenoyl-CoA; Glycerol 3-phosphate; Hydrogen Ion; LysoPA(22:0/0:0); NAD; NADH; PA(22:0/20:4(8Z,11Z,14Z,17Z)); Phosphate; TG(22:0/20:4(8Z,11Z,14Z,17Z)/22:6(4Z,7Z,10Z,13Z,16Z,19Z)); Water

## Summary
A triglyceride (TG, triacylglycerol, TAG, or triacylglyceride) is an ester derived from glycerol and three fatty acids. Triglycerides are the main constituents of body fat in humans and other animals, as well as vegetable fat. They are also present in the blood to enable the bidirectional transference of adipose fat and blood glucose from the liver, and are a major component of human skin oils. (Wikipedia) De novo biosynthesis of triglycerides is also known as the phosphatidic acid pathway, and it is mainly associated with the liver and adipose tissue. All membrane-localized enzymes are coloured dark green in the image. First, dihydroxyacetone phosphate (or glycerone phosphate) from glycolysis is used by the cytosolic enzyme glycerol-3-phosphate dehydrogenase [NAD(+)] to synthesize sn-glycerol 3-phosphate. Second, the mitochondrial outer membrane enzyme glycerol-3-phosphate acyltransferase esterifies an acyl-group to the sn-1 position of sn-glycerol 3-phosphate to form 1-acyl-sn-glycerol 3-phosphate (lysophosphatidic acid or LPA). The next three steps are localized to the endoplasmic reticulum membrane. The enzyme 1-acyl-sn-glycerol-3-phosphate acyltransferase converts LPA into phosphatidic acid (1,2-diacyl-sn-glycerol 3-phosphate) by esterifying an acyl-group to the sn-2 position of the glycerol backbone. Next, magnesium-dependent phosphatidate phosphatase catalyzes the conversion of phosphatidic acid into diacylglycerol. Last, the enzyme diacylglycerol O-acyltransferase synthesizes triacylglycerol from diacylglycerol and a fatty acyl-CoA.